Mismatch repair - Mycobacterium tuberculosis CAS/NITR204
KEGG pathway mtuc03430
Organism: Mycobacterium tuberculosis CAS/NITR204 (Prokaryotes > Bacteria > Actinomycetota > Mycobacterium)
Derived from the reference map by orthology, which does not show that the pathway is active here.
Class: Genetic Information Processing > Replication and repair

## Genes
* J113_07790: exodeoxyribonuclease VII small subunit [K03602; EC 3.1.11.6]
* J113_00345: single-stranded DNA-binding protein [K03111]
* J113_17210: hypothetical protein [K03111]
* J113_00010: DNA polymerase III subunit beta [K02338; EC 2.7.7.7]
* J113_25960: DNA polymerase III subunits gamma and tau [K02343; EC 2.7.7.7]
* J113_15210: hypothetical protein [K02342; EC 2.7.7.7]
